Pathway: Arginine and proline metabolism - Salinibacterium sp. UTAS2018
KEGG pathway sala00330
Organism: Salinibacterium sp. UTAS2018 (Prokaryotes > Bacteria > Actinomycetota > Salinibacterium)
The steps and any description are KEGG's general ones. This genome's genes are matched to them by orthology.
Only part of this genome's gene assignments is listed here.
Class: Metabolism > Amino acid metabolism

## Proline biosynthesis, glutamate => proline (module M00015, complete in this genome)
1. L-Glutamate => L-Glutamyl 5-phosphate. ATP + L-Glutamate <=> ADP + L-Glutamyl 5-phosphate (R00239, EC 2.7.2.11). Catalysed by glutamate 5-kinase: proB (ESZ53_04015).
2. L-Glutamyl 5-phosphate => L-Glutamate 5-semialdehyde. L-Glutamate 5-semialdehyde + Orthophosphate + NADP+ <=> L-Glutamyl 5-phosphate + NADPH + H+ (R03313, EC 1.2.1.41). Catalysed by glutamate-5-semialdehyde dehydrogenase: ESZ53_04010.
3. L-Glutamate 5-semialdehyde <=> (S)-1-Pyrroline-5-carboxylate. L-Glutamate 5-semialdehyde <=> (S)-1-Pyrroline-5-carboxylate + H2O (R03314). Non-enzymatic.
4. (S)-1-Pyrroline-5-carboxylate <=> L-Proline. L-Proline + NADP+ <=> (S)-1-Pyrroline-5-carboxylate + NADPH + H+ (R01251, EC 1.5.1.2). Catalysed by pyrroline-5-carboxylate reductase: proC (ESZ53_11480).

## Proline degradation, proline => glutamate (module M00970, complete in this genome)
1. L-Proline => (S)-1-Pyrroline-5-carboxylate. L-Proline + Quinone <=> (S)-1-Pyrroline-5-carboxylate + Hydroquinone (R01253, EC 1.5.5.2). Catalysed by RHH-type transcriptional regulator, proline utilization regulon repressor / proline dehydrogenase / delta 1-pyrroline-5-carboxylate dehydrogenase: ESZ53_10135.
2. (S)-1-Pyrroline-5-carboxylate <=> L-Glutamate 5-semialdehyde. L-Glutamate 5-semialdehyde <=> (S)-1-Pyrroline-5-carboxylate + H2O (R03314). Non-enzymatic.
3. L-Glutamate 5-semialdehyde => L-Glutamate. L-Glutamate 5-semialdehyde + NADP+ + H2O <=> L-Glutamate + NADPH + H+ (R13148, EC 1.2.1.88). Catalysed by RHH-type transcriptional regulator, proline utilization regulon repressor / proline dehydrogenase / delta 1-pyrroline-5-carboxylate dehydrogenase: ESZ53_10135.

## Polyamine biosynthesis, arginine => ornithine => putrescine (module M00134, partly present)
1. L-Arginine => L-Ornithine. L-Arginine + H2O <=> L-Ornithine + Urea (R00551, EC 3.5.3.1). Catalysed by arginase: ESZ53_00975. Alternatively: L-Arginine + 2 H2O <=> L-Ornithine + CO2 + 2 Ammonia (R13308, EC 3.5.3.27). Catalysed by arginine dihydrolase: ESZ53_10480.
2. L-Ornithine => Putrescine. Reaction R00670.

## Further reactions
- Agmatine => Putrescine. Agmatine + H2O <=> Putrescine + Urea (R01157, EC 3.5.3.11). Catalysed by agmatinase: speB (ESZ53_07345).
- N4-Acetylaminobutanal => 4-Acetamidobutanoate. N4-Acetylaminobutanal + NAD+ + H2O <=> 4-Acetamidobutanoate + NADH + H+ (R05050, EC 1.2.1.3). Catalysed by aldehyde dehydrogenase (NAD+): ESZ53_00510.
- (S)-1-Pyrroline-5-carboxylate <=> L-Proline. L-Proline + NAD+ <=> (S)-1-Pyrroline-5-carboxylate + NADH + H+ (R01248, EC 1.5.1.2). Catalysed by pyrroline-5-carboxylate reductase: proC.
- 4-Guanidinobutanamide => 4-Guanidinobutanoate. 4-Guanidinobutanamide + H2O <=> 4-Guanidinobutanoate + Ammonia (R03180, EC 3.5.1.4). Catalysed by amidase: ESZ53_01010, ESZ53_07620, ESZ53_11930.
- Agmatine => N-Carbamoylputrescine. Agmatine + H2O <=> N-Carbamoylputrescine + Ammonia (R01416, EC 3.5.3.12). Catalysed by agmatine deiminase: ESZ53_07625.
- Putrescine => 4-Aminobutyraldehyde. Putrescine + Oxygen + H2O <=> 4-Aminobutyraldehyde + Ammonia + Hydrogen peroxide (R01151, EC 1.4.3.10). Catalysed by putrescine oxidase: ESZ53_07630.
- 4-Aminobutyraldehyde => 4-Aminobutanoate. 4-Aminobutyraldehyde + NADP+ + H2O <=> 4-Aminobutanoate + NADPH + H+ (R01986, EC 1.2.1.3). Catalysed by aldehyde dehydrogenase (NAD+): ESZ53_00510.
- 4-Aminobutyraldehyde => 4-Aminobutanoate. 4-Aminobutyraldehyde + NAD+ + H2O <=> 4-Aminobutanoate + NADH + H+ (R02549, EC 1.2.1.3). Catalysed by aldehyde dehydrogenase (NAD+): ESZ53_00510.
- Putrescine => N-Acetylputrescine. Acetyl-CoA + Putrescine <=> CoA + N-Acetylputrescine (R01154, EC 2.3.1.57). Catalysed by diamine N-acetyltransferase: ESZ53_06735.
- L-Glutamate 5-semialdehyde => L-Glutamate. L-Glutamate 5-semialdehyde + NAD+ + H2O <=> L-Glutamate + NADH + H+ (R00245, EC 1.2.1.88). Catalysed by RHH-type transcriptional regulator, proline utilization regulon repressor / proline dehydrogenase / delta 1-pyrroline-5-carboxylate dehydrogenase: ESZ53_10135.
- (S)-1-Pyrroline-5-carboxylate => L-Glutamate. (S)-1-Pyrroline-5-carboxylate + NAD+ + 2 H2O <=> L-Glutamate + NADH + H+ (R00707, EC 1.2.1.88). Catalysed by RHH-type transcriptional regulator, proline utilization regulon repressor / proline dehydrogenase / delta 1-pyrroline-5-carboxylate dehydrogenase: ESZ53_10135.
- L-1-Pyrroline-3-hydroxy-5-carboxylate => Hydroxyproline. Hydroxyproline + NAD+ <=> L-1-Pyrroline-3-hydroxy-5-carboxylate + NADH + H+ (R03291, EC 1.5.1.2). Catalysed by pyrroline-5-carboxylate reductase: proC.
- L-1-Pyrroline-3-hydroxy-5-carboxylate => Hydroxyproline. Hydroxyproline + NADP+ <=> L-1-Pyrroline-3-hydroxy-5-carboxylate + NADPH + H+ (R03293, EC 1.5.1.2). Catalysed by pyrroline-5-carboxylate reductase: proC.
- L-4-Hydroxyglutamate semialdehyde => L-erythro-4-Hydroxyglutamate. L-erythro-4-Hydroxyglutamate + NADH + H+ <=> L-4-Hydroxyglutamate semialdehyde + NAD+ + H2O (R05051, EC 1.2.1.88). Catalysed by RHH-type transcriptional regulator, proline utilization regulon repressor / proline dehydrogenase / delta 1-pyrroline-5-carboxylate dehydrogenase: ESZ53_10135.
- L-erythro-4-Hydroxyglutamate => (4R)-4-Hydroxy-2-oxoglutarate. L-erythro-4-Hydroxyglutamate + 2-Oxoglutarate <=> (4R)-4-Hydroxy-2-oxoglutarate + L-Glutamate (R05052, EC 2.6.1.1). Catalysed by aspartate aminotransferase: ESZ53_12035.
- L-1-Pyrroline-3-hydroxy-5-carboxylate => L-erythro-4-Hydroxyglutamate. L-1-Pyrroline-3-hydroxy-5-carboxylate + NAD+ + 2 H2O <=> L-erythro-4-Hydroxyglutamate + NADH + H+ (R04444, EC 1.2.1.88). Catalysed by RHH-type transcriptional regulator, proline utilization regulon repressor / proline dehydrogenase / delta 1-pyrroline-5-carboxylate dehydrogenase: ESZ53_10135.
- L-1-Pyrroline-3-hydroxy-5-carboxylate => L-erythro-4-Hydroxyglutamate. L-1-Pyrroline-3-hydroxy-5-carboxylate + NADP+ + 2 H2O <=> L-erythro-4-Hydroxyglutamate + NADPH + H+ (R04445, EC 1.2.1.88). Catalysed by RHH-type transcriptional regulator, proline utilization regulon repressor / proline dehydrogenase / delta 1-pyrroline-5-carboxylate dehydrogenase: ESZ53_10135.
- L-Ornithine <=> L-Proline. L-Ornithine <=> L-Proline + Ammonia (R00671, EC 4.3.1.12). Catalysed by ornithine cyclodeaminase: ESZ53_13470.
- Peptide => L-Proline. Peptide + H2O <=> L-Proline + Peptide (R00135, EC 3.4.11.5). Catalysed by proline iminopeptidase: pip (ESZ53_09880).

## Other genes on the map
- speB (ESZ53_09130): agmatinase [K25365; EC 3.5.3.7, 3.5.3.10]

## Modules complete in this genome
- Proline biosynthesis, glutamate => proline (M00015)
- Proline degradation, proline => glutamate (M00970)
